Arginine and proline metabolism in Neisseria gonorrhoeae TCDC-NG08107
Subsystem of 940296.3 (emmamglass/PATHGENN), a genome-scale metabolic model of Neisseria gonorrhoeae TCDC-NG08107. It holds 25 reactions and 22 genes.
The model file names no subsystems; reactions are grouped by the subsystem or pathway that their identifiers have in BiGG, VMH, KEGG or MetaCyc, so a group may be only a fragment of its pathway.
Identifiers like ngk:NGK_0325 are KEGG genes, often of other species, which seem to stand in for this genome's matching genes.

1. rxn05124, EC 1.4.3.-, 1.4.3.M3
   gamma-L-Glutamylputrescine + H2O + O2 -> gamma-glutamyl-gamma-butyraldehyde + NH3 + H2O2  (cytosol)
   Genes: ngk:NGK_0325

2. Creatinine iminohydrolase, EC 3.5.4.1, 3.5.4.21
   Creatinine + H2O + H+ <-> N-Methylhydantoin + NH3  (cytosol)
   Genes: nma:NMA1129

3. L-erythro-4-Hydroxyglutamate:2-oxoglutarate aminotransferase, EC 2.6.1.1, 2.6.1.23
   (2S,4R)-2-amino-4-hydroxypentanedioate + 2-Oxoglutarate <-> (2R)-2-hydroxy-4-oxopentanedioate + L-Glutamate  (cytosol)
   Genes: ngk:NGK_1713

4. 2-N-acetyl-L-ornithine:L-glutamate N-acetyltransferase, EC 2.3.1.35
   N-Acetylornithine + L-Glutamate <-> Ornithine + N-Acetyl-L-glutamate  (cytosol)
   Genes: ngo:NGO1194

5. L-Ornithine Ammonia-Lyase (Cyclizing; L-Proline-Forming), EC 4.3.1.12
   Ornithine -> L-Proline + NH3  (cytosol)
   Genes: lib:E4T55_13080

6. rxn05776, EC 3.4.11.5
   L-Proline -> H2O  (cytosol)
   Genes: ngk:NGK_0849 or vit:ADP71_27400

7. L-proline:(acceptor) oxidoreductase, EC 1.5.99.8
   L-Proline + A <-> 1-Pyrroline-5-carboxylate + AH2  (cytosol)
   Genes: ngo:NGO1552a

8. 1-pyrroline-5-carboxylate reductase, EC 1.5.1.2
   NADP + L-Proline <-> NADPH + 2 H+ + 1-Pyrroline-5-carboxylate  (cytosol)
   Genes: aka:TKWG_11425 or ngo:NGO1905

9. 1-pyrroline-5-carboxylate reductase, EC 1.5.1.2
   NAD + L-Proline <-> NADH + 2 H+ + 1-Pyrroline-5-carboxylate  (cytosol)
   Genes: aka:TKWG_11425 or ngo:NGO1905

10. Carbamoyl-phosphate:L-ornithine carbamoyltransferase, EC 2.1.3.3
   Ornithine + Carbamoylphosphate -> Citrulline + Phosphate + H+  (cytosol)
   Genes: ngo:NGO1232

11. ACETYLGLUTKIN-RXN, EC 2.7.2.8
   ATP + N-Acetyl-L-glutamate <-> ADP + n-acetylglutamyl-phosphate  (cytosol)
   Genes: ngk:NGK_0964

12. N-Acetyl-G-Glutamyl-Phosphate Reductase, Irreversible, Mitochondrial, EC 1.2.1.38
   n-acetylglutamyl-phosphate + NADPH + H+ <-> 2-Acetamido-5-oxopentanoate + NADP + Phosphate  (cytosol)
   Genes: ngk:NGK_0164

13. 2-N-acetyl-L-ornithine:2-oxoglutarate 5-aminotransferase, EC 2.6.1.11
   2-Oxoglutarate + N-Acetylornithine <-> L-Glutamate + 2-Acetamido-5-oxopentanoate  (cytosol)
   Genes: ngo:NGO0646

14. Amino-Acid N-Acetyltransferase, EC 2.3.1.1
   Acetyl-CoA + L-Glutamate -> CoA + H+ + N-Acetyl-L-glutamate  (cytosol)
   Genes: ngo:NGO1194 or pmx:PERMA_1160 or ngk:NGK_0035

15. ATP-L-glutamate 5-phosphotransferase, EC 2.7.2.11
   ATP + L-Glutamate <-> L-Glutamyl 5-phosphate + ADP  (cytosol)
   Genes: nmp:NMBB_1201

16. Glutamate-5-Semialdehyde Dehydrogenase, Glyoxysome, EC 1.2.1.41
   NADPH + H+ + L-Glutamyl 5-phosphate -> L-Glutamate5-semialdehyde + NADP + Phosphate  (cytosol)
   Genes: ngo:NGO0850

17. L-Glutamate 5-semialdehyde:NAD+ oxidoreductase, EC 1.2.1.88, 1.5.1.12
   H2O + NAD + L-Glutamate5-semialdehyde <-> NADH + L-Glutamate + 2 H+  (cytosol)
   Genes: ngo:NGO1552a

18. 4-Guanidinobutanamide amidohydrolase, EC 3.5.1.4
   4-Guanidinobutanamide + H2O -> 4-Guanidinobutanoate + NH3  (cytosol)
   Genes: vei:Veis_0353

19. L-erythro-4-Hydroxyglutamate:NAD+ oxidoreductase, EC 1.5.1.12, 1.5.99.8
   4-Hydroxy-L-glutamate + NADH + 2 H+ <-> L-4-Hydroxyglutamatesemialdehyde + H2O + NAD  (cytosol)
   Genes: ngo:NGO1552a

20. HPROa, EC 1.5.1.2
   trans-4-Hydroxy-L-proline + NAD <-> NADH + 2 H+ + 3-Hydroxy-L-1-pyrroline-5-carboxylate  (cytosol)
   Genes: aka:TKWG_11425 or ngo:NGO1905

21. L-hydroxyproline dehydrogenase (NADP), EC 1.5.1.2
   NADP + trans-4-Hydroxy-L-proline <-> NADPH + 2 H+ + 3-Hydroxy-L-1-pyrroline-5-carboxylate  (cytosol)
   Genes: aka:TKWG_11425 or ngo:NGO1905

22. Urea-1-carboxylate amidohydrolase, EC 3.5.1.54
   Allophanate + H2O + 3 H+ -> 2 CO2 + 2 NH3  (cytosol)
   Genes: ndp:E2C04_14660

23. ARGDC, EC 4.1.1.19
   L-Arginine + H+ <-> Agmatine + CO2  (cytosol)
   Genes: ngo:NGO1487

24. Agmatinase, EC 3.5.3.11
   H2O + Agmatine -> Urea + Putrescine  (cytosol)
   Genes: ngo:NGO1486

25. L-Arginine,NADPH:oxygen oxidoreductase (nitric-oxide-forming), EC 1.14.13.39
   3 NADPH + 4 O2 + 2 L-Arginine + H+ -> 4 H2O + 3 NADP + 2 Citrulline + 2 NO  (cytosol)